Reactions with no subsystem in Streptococcus mitis B6
Subsystem of EMBL GEMs Streptococcus mitis B6, a genome-scale metabolic model of Streptococcus mitis B6. It holds 10 reactions and 8 genes.

reaction | equation | compartment | EC | gene rule | PMID
GTHPe_1: Glutathione peroxidase | Oxidized glutathione + 2 H2O <-> 2 Reduced glutathione + Hydrogen peroxide | extracellular space | - | YP_003446873.1 | -
HMGCOASi: Hydroxymethylglutaryl CoA synthase (ir) | Acetoacetyl-CoA + Acetyl-CoA + H2O -> CoA + H+ + Hydroxymethylglutaryl CoA | cytosol | 2.3.3.10 | YP_003446721.1 | -
HMGCOARi: Hydroxymethylglutaryl CoA reductase (ir) | 2 H+ + 2 NADPH + Hydroxymethylglutaryl CoA -> CoA + 2 NADP+ + R Mevalonate | cytosol | 1.1.1.34 | YP_003446720.1 | -
ICH: IMP cyclohydrolase | 5-Formamido-1-(5-phospho-D-ribosyl)imidazole-4-carboxamide -> H2O + IMP | cytosol | 3.5.4.10 | YP_003445243.1 | -
KARA1i: Acetohydroxy acid isomeroreductase | (S)-2-Acetolactate + H+ + NADPH -> (R)-2,3-Dihydroxy-3-methylbutanoate + NADP+ | cytosol | 1.1.1.86 | YP_003446923.1 | -
NCTPPRT: Nicotinate phosphoribosyltransferase | Nicotinate D-ribonucleotide + Diphosphate <-> H+ + Nicotinate + 5-Phospho-alpha-D-ribose 1-diphosphate | cytosol | - | YP_003446594.1 | -
PGM_1: Phosphoglycerate mutase | 3-Phospho-D-glycerate <-> D-Glycerate 2-phosphate | cytosol | 5.4.2.12 | YP_003446403.1 | -
CYSTGL_1: Cystathionine g lyase | H2O + L Cystathionine -> 2-Oxobutanoate + L-Cysteine + Ammonium | cytosol | - | - | -
SHSL1_1: O succinylhomoserine lyase  L cysteine | L-Cysteine + O-Succinyl-L-homoserine -> H+ + Succinate + L Cystathionine | cytosol | - | YP_003446610.1 | -
Growth: Biomass reaction | 0.000215957 10-Formyltetrahydrofolate + 0.497466 L-Alanine + 0.000215957 S-Adenosyl-L-methionine + 0.286451 L-Arginine + 0.233442 L-Asparagine + 0.233442 L-Aspartate + 52.4155 ATP + 0.00504062 Calcium + 0.00504062 Chloride + 0.000557809 CoA + 9.68419e-05 Co2+ + 0.129292 CTP + 0.000686609 Cu2+ + 0.0886878 L-Cysteine + 0.0253397 DATP + 0.0261638 DCTP + 0.0261638 DGTP + 0.0253397 DTTP + 0.000215957 FAD + 0.00650293 Fe2+ + 0.00756142 Fe3+ + 0.254849 L-Glutamine + 0.254849 L-Glutamate + 0.59329 Glycine + 0.208303 GTP + 47.0666 H2O + 0.0917461 L-Histidine + 0.281354 L-Isoleucine + 0.189029 Potassium + 0.436303 L-Leucine + 0.332324 L-Lysine + 0.148832 L-Methionine + 0.00840103 Magnesium + 0.000215957 5,10-Methylenetetrahydrofolate + 0.000669178 Mn2+ + 9.68419e-05 Menaquinol 8 + 0.00177318 NAD+ + 0.000432883 NADP+ + 0.179414 L-Phenylalanine + 0.214074 L-Proline + 0.000215957 Pyridoxal 5'-phosphate + 0.000215957 Riboflavin + 0.208977 L-Serine + 0.004201 Sulfate + 0.000215957 5,6,7,8-Tetrahydrofolate + 0.000215957 Thiamine diphosphate + 0.245675 L-Threonine + 0.0550478 L-Tryptophan + 0.133541 L-Tyrosine + 0.0968419 Undecaprenyl-diphospho-N-acetylmuramoyl-(N-acetylglucosamine)-L-ala-D-glu-meso-2,6-diaminopimeloyl-D-ala-D-ala + 0.139553 UTP + 0.409798 L-Valine + 0.000330231 Zinc -> 52.2462 ADP + 52.2462 H+ + 52.242 Phosphate + 0.749462 Diphosphate | cytosol | - | - | -